Pathway: Taurine and hypotaurine metabolism - Lactiplantibacillus plantarum WCFS1
KEGG pathway lpl00430
Organism: Lactiplantibacillus plantarum WCFS1 (Prokaryotes > Bacteria > Bacilli > Lactiplantibacillus)
The steps and any description are KEGG's general ones. This genome's genes are matched to them by orthology.
Class: Metabolism > Metabolism of other amino acids

## Phosphate acetyltransferase-acetate kinase pathway, acetyl-CoA => acetate (module M00579, complete in this genome)
1. Acetyl-CoA <=> Acetyl phosphate. Acetyl-CoA + Orthophosphate <=> CoA + Acetyl phosphate (R00230, EC 2.3.1.8). Catalysed by phosphate acetyltransferase: pta (lp_0807).
2. Acetyl phosphate <=> Acetate. ATP + Acetate <=> ADP + Acetyl phosphate (R00315, EC 2.7.2.1). Catalysed by acetate kinase: ack1 (lp_0210), ack2 (lp_0310), ack3 (lp_2242).

## Further reactions
- L-Cysteate => Taurine. L-Cysteate <=> Taurine + CO2 (R01682, EC 4.1.1.15). Catalysed by glutamate decarboxylase: gadB (lp_3420).
- 3-Sulfino-L-alanine => Hypotaurine. 3-Sulfino-L-alanine <=> Hypotaurine + CO2 (R02466, EC 4.1.1.15). Catalysed by glutamate decarboxylase: gadB.

## Modules complete in this genome
- Phosphate acetyltransferase-acetate kinase pathway, acetyl-CoA => acetate (M00579)
